One subsystem of AGORA2 Escherichia coli KTE200, a genome-scale metabolic model of Escherichia coli KTE200, version 2.01: 31 reactions and 50 genes.

- 2-Dehydro-3-deoxy-L-pentonate <-> glycolaldehyde + Pyruvate in the cytosol. 2-dehydro-3-deoxy-D-pentonate aldolase, encoded by WP_001198726.1.
- 2-Dehydro-3-deoxy-D-fuconate <-> (R)-lactaldehyde + Pyruvate in the cytosol. 2-Dehydro-3-deoxy-D-fuconate glycolaldehyde, encoded by WP_001198726.1.
- H+ + (R)-lactaldehyde + NADH <-> (R)-propane-1,2-diol + NAD+ in the cytosol. lacaldehyde reductase (R-propane-1,2-diol forming) (EC 1.1.1.77), encoded by A15A_RS08010 or WP_000013588.1.
- H+ + (R)-lactaldehyde + NADPH <-> (R)-propane-1,2-diol + NADP+ in the cytosol. Lacaldehyde reductase (R-propane-1,2-diol forming), NADPH (EC 1.1.1.21), encoded by A15A_RS12035.
- D-ribulose 5-phosphate(2-) <-> D-Arabinose 5-phosphate in the cytosol. arabinose-5-phosphate isomerase (EC 5.3.1.13), encoded by (A15A_RS00415 or A15A_RS01475) or A15A_RS07795.
- D-Arabinose + ATP <-> ADP + D-Arabinose 5-phosphate + H+ in the cytosol. ATP:D-arabinose 5-phosphotransferase, encoded by A15A_RS04450.
- D-Altronate -> 2-Dehydro-3-deoxy-D-gluconate + H2O in the cytosol. altronate hydrolase (EC 4.2.1.7), encoded by A15A_RS00935.
- 2-Dehydro-3-deoxy-D-gluconate + ATP -> 2-Dehydro-3-deoxy-D-gluconate 6-phosphate + ADP + H+ in the cytosol. 2-dehydro-3-deoxygluconokinase (EC 2.7.1.178, 2.7.1.45), encoded by A15A_RS05400.
- 2-Dehydro-3-deoxy-D-gluconate + NAD+ <-> 2,5-Diketo-3-deoxy-D-gluconate + H+ + NADH in the cytosol. 2-deoxy-D-gluconate 3-dehydrogenase, encoded by WP_000603526.1 or A15A_RS07800.
- L-arabinose <-> L-Ribulose in the cytosol. L-arabinose isomerase (EC 5.3.1.4), encoded by (A15A_RS22690 or WP_000151722.1) or (A15A_RS11850 or A15A_RS14180 or A15A_RS11900 or WP_001170697.1).
- 2-Deoxy-D-gluconate + NAD+ <-> 3-Dehydro-2-deoxy-D-gluconate + H+ + NADH in the cytosol. 2-deoxy-D-gluconate 3-dehydrogenase, encoded by WP_000603526.1 or A15A_RS07800.
- D-ribose <-> D-ribulose in the cytosol. D ribose aldose ketose isomerase, encoded by A15A_RS15770.
- L-Galactono-1,4-lactone + O2 <-> L-ascorbate + Hydrogen peroxide + H+ in the cytosol. L-Galactono-1,4-lactone:oxygen 3-oxidoreductase, encoded by WP_000853963.1.
- D-gluconate + NAD+ <-> 5-Dehydro-D-gluconate + H+ + NADH in the cytosol. D-Gluconate:NAD+ 5-oxidoreductase, encoded by WP_000998695.1.
- gamma-D-Galactonolactone + H2O <-> D-Galactonate + H+ in the cytosol. D-Galactono-1,4-lactone hydroxyacylhydrolase, encoded by WP_000635534.1.
- ATP + D-Galacturonate <-> ADP + D-Galacturonate 1-phosphate in the cytosol. ATP:D-galacturonate 1-phosphotransferase, encoded by WP_001295424.1.
- D-glucuronate <-> D-Fructuronate in the cytosol. glucuronate isomerase (D-glucuronate) (EC 5.3.1.12), encoded by A15A_RS00930 or WP_000187442.1.
- D-Mannonate + NAD+ <-> D-Fructuronate + H+ + NADH in the cytosol. Mannonate oxidoreductase (EC 1.1.1.57), encoded by WP_000208205.1 or WP_000527819.1 or A15A_RS23460 or A15A_RS14605 or WP_001091919.1.
- D-Galacturonate <-> D-Tagaturonate in the cytosol. glucuronate isomerase (D-galacturonate) (EC 5.3.1.12), encoded by WP_000187442.1 or A15A_RS00930.
- D-Altronate + NAD+ <-> H+ + NADH + D-Tagaturonate in the cytosol. tagaturonate reductase (EC 1.1.1.58), encoded by A15A_RS14710 or WP_000854634.1.
- 3-keto-L-gulonate-6-phosphate + H+ -> CO2 + L-Xylulose 5-phosphate in the cytosol. 3-keto-L-gulonate 6-phosphate decarboxylase (EC 4.1.1.85), encoded by A15A_RS02030.
- L-Ribulose 5-phosphate <-> L-Xylulose 5-phosphate in the cytosol. L-ribulose-5-phosphate 3-epimerase (EC 5.1.3.22, 5.-.-.-), encoded by 1181746.3.3818_38.peg.
- D-Mannonate -> 2-Dehydro-3-deoxy-D-gluconate + H2O in the cytosol. D-mannonate hydrolyase (EC 4.2.1.8), encoded by WP_000438562.1 or A15A_RS23465.
- ATP + D-ribulose 5-phosphate(2-) <-> ADP + H+ + D-Ribulose 1,5-bisphosphate in the cytosol. ATP:D-ribulose-5-phosphate 1-phosphotransferase (EC 2.7.1.19), encoded by WP_001274680.1 or A15A_RS23065.
- L-Ribulose 5-phosphate <-> D-xylulose 5-phosphate(2-) in the cytosol. L-ribulose-phosphate 4-epimerase (EC 5.1.3.4), encoded by WP_000893130.1 or A15A_RS22695 or WP_000888652.1.
- ATP + L-xylulose <-> ADP + H+ + L-Xylulose 1-phosphate in the cytosol. Rhamnulokinase (EC 2.7.1.5), encoded by WP_000144068.1 or A15A_RS03470.
- UDPglucose <-> H2O + UDP-4-dehydro-6-deoxy-D-glucose in the cytosol. UDP-glucose 4,6-hydro-lyase (UDP-4-dehydro-6-deoxy-D-glucose-forming), encoded by A15A_RS23465 or WP_000438562.1.
- H2O + 2 NAD+ + UDPglucose <-> 3 H+ + 2 NADH + UDP-D-glucuronate in the cytosol. UDPglucoseNAD+ oxidoreductase (EC 1.1.1.22), encoded by WP_000704865.1 or A15A_RS11925.
- aldehydo-D-xylose <-> D-xylulose in the cytosol. xylose isomerase (EC 5.3.1.5), encoded by (WP_001149573.1 or A15A_RS05165) or (WP_000789993.1 or A15A_RS02860).
- 3-dehydro-L-gulonate + NADP+ <-> (4R,5S)-4,5,6-trihydroxy-2,3-dioxohexanoate + H+ + NADPH in the cytosol. 3-Dehydro-L-gulonate:NAD+ 2-oxidoreductase (EC 1.1.1.130), encoded by A15A_RS05115 or A15A_RS05115.
- (4R,5S)-4,5,6-trihydroxy-2,3-dioxohexanoate + H+ + NADH -> 3-dehydro-L-gulonate + NAD+ in the cytosol. 2,3 dioxo-L-gulonate reductase (EC 1.1.1.-), encoded by A15A_RS05115 or A15A_RS05115.

Genes: WP_001198726.1, A15A_RS05115, A15A_RS00415, A15A_RS01475, A15A_RS07795, A15A_RS00935, A15A_RS04450, A15A_RS22690, WP_000151722.1, A15A_RS11850, A15A_RS14180, A15A_RS11900, WP_001170697.1, A15A_RS05400, WP_000603526.1, A15A_RS07800, A15A_RS15770, WP_000853963.1, WP_000998695.1, WP_000635534.1, WP_001295424.1, A15A_RS00930, WP_000187442.1, A15A_RS02030, A15A_RS08010, WP_000013588.1, A15A_RS12035, WP_000208205.1, WP_000527819.1, A15A_RS23460, A15A_RS14605, WP_001091919.1, WP_000438562.1, A15A_RS23465, WP_001274680.1, A15A_RS23065, 1181746.3.3818_38.peg, WP_000893130.1, A15A_RS22695, WP_000888652.1, WP_000144068.1, A15A_RS03470, A15A_RS14710, WP_000854634.1, WP_000704865.1, A15A_RS11925, WP_001149573.1, A15A_RS05165, WP_000789993.1, A15A_RS02860

Subsystem: Pentose and glucuronate interconversions